Propanoate metabolism in Bifidobacterium psychraerophilum
Subsystem of 218140.0 (lanl/friendlyNets), a genome-scale metabolic model of Bifidobacterium psychraerophilum. It holds 3 reactions and 5 genes.
The model file names no subsystems; reactions are grouped by the subsystem or pathway that their identifiers have in BiGG, VMH, KEGG or MetaCyc, so a group may be only a fragment of its pathway.

1. propanoyl-CoA:formate C-propanoyltransferase, EC 2.3.1.-, 2.3.1.54
   CoA + 2-Oxobutyrate <=> Formate + Propionyl-CoA  (cytosol)
   Genes: KFI81379.1

2. propanoyl-CoA:phosphate propanoyltransferase, EC 2.3.1.-, 2.3.1.222, 2.3.1.8
   Phosphate + Propionyl-CoA <=> Propionyl phosphate + CoA  (cytosol)
   Genes: KFI81276.1

3. Propane-1,3-diol:NAD+ 1-oxidoreductase, EC 1.1.1.1, 1.1.1.202
   Propanal + NADH + H+ <=> Optal + NAD  (cytosol)
   Genes: KFI83217.1 or KFI83216.1 or KFI82163.1